One subsystem of Lactobacillus plantarum strain FlyG2.1.8 (Tjmoutinho/Lactobacillus), a genome-scale metabolic model of Lactiplantibacillus plantarum: 46 reactions and 42 genes.
The model file names no subsystems; reactions are grouped by the subsystem or pathway that their identifiers have in BiGG, VMH, KEGG or MetaCyc, so a group may be only a fragment of its pathway.

1. ATP phosphohydrolase (protein-secreting), EC 3.6.1.15, 3.6.1.3, 3.6.1.5
   H2O + ATP => ADP + Phosphate + H+  (cytosol)
   Genes: 1590_._603_._peg_._2142 or 1590_._603_._peg_._918

2. ATP:adenylylsulfate 3'-phosphotransferase, EC 2.7.1.25
   ATP + APS <=> ADP + 3-phosphoadenylylsulfate + H+  (cytosol)
   Genes: 1590_._603_._peg_._3154

3. guanosine-3',5'-bis(diphosphate) 3'-diphosphohydrolase, EC 3.1.7.2
   H2O + Guanosine 3',5'-bis(diphosphate) => PPi + GDP  (cytosol)
   Genes: 1590_._603_._peg_._62

4. ATP:AMP phosphotransferase, EC 2.7.4.3
   ATP + AMP + H+ <=> 2 ADP  (cytosol)
   Genes: 1590_._603_._peg_._676

5. 2'-Deoxyguanosine 5'-triphosphate:oxydized-thioredoxin 2'-oxidoreductase, EC 1.17.4.2
   GTP + trdrd => H2O + dGTP + trdox  (cytosol)
   Genes: 1590_._603_._peg_._2453

6. ATP:dGDP phosphotransferase, EC 2.7.4.6
   ATP + dGDP <=> ADP + dGTP  (cytosol)
   Genes: 1590_._603_._peg_._1343

7. ATP:deoxyguanosine 5'-phosphotransferase, EC 2.7.1.113
   ATP + Deoxyguanosine <=> ADP + H+ + dGMP  (cytosol)
   Genes: ((1590_._603_._peg_._3190 or 1590_._603_._peg_._714) and (1590_._603_._peg_._3190 or 1590_._603_._peg_._714)) or (1590_._603_._peg_._3190 or 1590_._603_._peg_._714)

8. ATP:(d)GMP phosphotransferase, EC 2.7.4.12, 2.7.4.8
   ATP + H+ + dGMP <=> ADP + dGDP  (cytosol)
   Genes: 1590_._603_._peg_._418 or 1590_._603_._peg_._418

9. Adenosine ribohydrolase, EC 3.2.2.1, 3.2.2.7, 3.2.2.8
   H2O + Adenosine <=> D-Ribose + Adenine  (cytosol)
   Genes: 1590_._603_._peg_._1061

10. Xanthosine ribohydrolase, EC 3.2.2.1, 3.2.2.8
   H2O + Xanthosine <=> D-Ribose + XAN  (cytosol)
   Genes: 1590_._603_._peg_._1061

11. Inosine ribohydrolase, EC 3.2.2.1, 3.2.2.2, 3.2.2.8
   H2O + Inosine <=> D-Ribose + HYXN  (cytosol)
   Genes: 1590_._603_._peg_._1061

12. Guanosine ribohydrolase, EC 3.2.2.1, 3.2.2.8
   H2O + Guanosine <=> D-Ribose + Guanine  (cytosol)
   Genes: 1590_._603_._peg_._1061

13. GMP:diphosphate 5-phospho-alpha-D-ribosyltransferase, EC 2.4.2.22, 2.4.2.7, 2.4.2.8
   PRPP + Guanine => PPi + H+ + GMP  (cytosol)
   Genes: 1590_._603_._peg_._821

14. inosine-5'-phosphate:NADP+ oxidoreductase (aminating), EC 1.6.6.8, 1.7.1.7
   NADPH + 2 H+ + GMP => NADP + NH3 + IMP  (cytosol)
   Genes: 1590_._603_._peg_._3319

15. IMP:L-aspartate ligase (GDP-forming), EC 6.3.4.4
   GTP + L-Aspartate + IMP => Phosphate + GDP + 2 H+ + Adenylosuccinate  (cytosol)
   Genes: 1590_._603_._peg_._3318

16. N6-(1,2-dicarboxyethyl)AMP AMP-lyase (fumarate-forming), EC 4.3.2.2
   Adenylosuccinate <=> AMP + Fumarate  (cytosol)
   Genes: 1590_._603_._peg_._3317 or 1590_._603_._peg_._3317

17. 1-(5'-Phosphoribosyl)-5-amino-4-(N-succinocarboxamide)-imidazole AMP-lyase, EC 4.3.2.2
   SAICAR <=> H+ + Fumarate + AICAR  (cytosol)
   Genes: 1590_._603_._peg_._3317 or 1590_._603_._peg_._3317

18. 10-Formyltetrahydrofolate:5'-phosphoribosyl-5-amino-4-imidazolecarboxamide formyltransferase, EC 2.1.2.3
   10-Formyltetrahydrofolate + AICAR <=> Tetrahydrofolate + FAICAR  (cytosol)
   Genes: 1590_._603_._peg_._3029 and 1590_._603_._peg_._3029

19. 10-Formyltetrahydrofolate:5'-phosphoribosylglycinamide formyltransferase, EC 2.1.2.2
   10-Formyltetrahydrofolate + GAR <=> H+ + Tetrahydrofolate + N-Formyl-GAR  (cytosol)
   Genes: 1590_._603_._peg_._3030 or 1590_._603_._peg_._3030

20. 5'-Phosphoribosylformylglycinamide:L-glutamine amido-ligase (ADP-forming), EC 6.3.5.3
   H2O + ATP + L-Glutamine + N-Formyl-GAR => ADP + Phosphate + L-Glutamate + H+ + 5'-Phosphoribosylformylglycinamidine  (cytosol)
   Genes: 1590_._603_._peg_._3034 and 1590_._603_._peg_._3035 and 1590_._603_._peg_._3036

21. 2-(Formamido)-N1-(5-phosphoribosyl)acetamidine cyclo-ligase (ADP-forming), EC 6.3.3.1
   ATP + 5'-Phosphoribosylformylglycinamidine <=> ADP + Phosphate + H+ + AIR  (cytosol)
   Genes: 1590_._603_._peg_._3031 or 1590_._603_._peg_._3031

22. IMP 1,2-hydrolase (decyclizing), EC 2.1.2.3, 3.5.4.10
   H2O + IMP <=> FAICAR  (cytosol)
   Genes: 1590_._603_._peg_._3029 and 1590_._603_._peg_._3029

23. IMP:NAD+ oxidoreductase, EC 1.1.1.205
   H2O + NAD + IMP <=> NADH + H+ + XMP  (cytosol)
   Genes: 1590_._603_._peg_._3253

24. ATP:GMP phosphotransferase, EC 2.7.4.8
   ATP + H+ + GMP <=> ADP + GDP  (cytosol)
   Genes: 1590_._603_._peg_._418 or 1590_._603_._peg_._418

25. IMP:diphosphate phospho-D-ribosyltransferase, EC 2.4.2.8
   PRPP + HYXN => PPi + H+ + IMP  (cytosol)
   Genes: 1590_._603_._peg_._821

26. XMP:pyrophosphate phosphoribosyltransferase, EC 2.4.2.22, 2.4.2.8
   PRPP + XAN => PPi + H+ + XMP  (cytosol)
   Genes: 1590_._603_._peg_._821 or 1590_._603_._peg_._2925

27. Adenine aminohydrolase, EC 3.5.4.2
   H2O + H+ + Adenine => NH3 + HYXN  (cytosol)
   Genes: 1590_._603_._peg_._1850 or 1590_._603_._peg_._1851

28. AMP:diphosphate phospho-D-ribosyltransferase, EC 2.4.2.7, 2.4.2.8
   PRPP + Adenine => PPi + AMP + H+  (cytosol)
   Genes: 1590_._603_._peg_._3223 or 1590_._603_._peg_._638

29. 5-phosphoribosylamine:diphosphate phospho-alpha-D-ribosyltransferase (glutamate-amidating), EC 2.4.2.14
   H2O + L-Glutamine + PRPP => PPi + L-Glutamate + H+ + 5-Phosphoribosylamine  (cytosol)
   Genes: (1590_._603_._peg_._3032 or 1590_._603_._peg_._3033) or 1590_._603_._peg_._381

30. 5-Phospho-D-ribosylamine:glycine ligase (ADP-forming), EC 6.3.4.13
   ATP + Glycine + 5-Phosphoribosylamine => ADP + Phosphate + H+ + GAR  (cytosol)
   Genes: 1590_._603_._peg_._3028

31. ATP:GDP phosphotransferase, EC 2.7.4.6
   ATP + GDP <=> ADP + GTP  (cytosol)
   Genes: 1590_._603_._peg_._1343

32. 1-(5-Phosphoribosyl)-5-amino-4-carboxyimidazole:L-aspartate ligase (ADP-forming), EC 6.3.2.6
   ATP + L-Aspartate + 5'-Phosphoribosyl-4-carboxy-5-aminoimidazole => ADP + Phosphate + H+ + SAICAR  (cytosol)
   Genes: 1590_._603_._peg_._3037 or 1590_._603_._peg_._3031

33. ATP:IDP phosphotransferase, EC 2.7.4.6
   ATP + IDP <=> ADP + ITP  (cytosol)
   Genes: 1590_._603_._peg_._1343

34. ADPribose ribophosphohydrolase, EC 3.6.1.-, 3.6.1.13, 3.6.1.21
   H2O + ADPribose => AMP + 2 H+ + ribose-5-phosphate  (cytosol)
   Genes: 1590_._603_._peg_._978

35. ATP:deoxyadenosine 5'-phosphotransferase, EC 2.7.1.76
   ATP + Deoxyadenosine <=> ADP + H+ + dAMP  (cytosol)
   Genes: (1590_._603_._peg_._3190 or 1590_._603_._peg_._714) and (1590_._603_._peg_._3190 or 1590_._603_._peg_._714)

36. ATP:dAMP phosphotransferase, EC 2.7.4.11, 2.7.4.3
   ATP + H+ + dAMP <=> ADP + dADP  (cytosol)
   Genes: 1590_._603_._peg_._676

37. ATP:dADP phosphotransferase, EC 2.7.4.6
   ATP + dADP <=> ADP + dATP  (cytosol)
   Genes: 1590_._603_._peg_._1343

38. 2'-Deoxyadenosine 5'-diphosphate:oxidized-thioredoxin 2'-oxidoreductase, EC 1.17.4.1
   ADP + trdrd => H2O + dADP + trdox  (cytosol)
   Genes: (1590_._603_._peg_._1935 or 1590_._603_._peg_._1936) and 1590_._603_._peg_._1934 and 1590_._603_._peg_._2990

39. ATP:GTP 3'-diphosphotransferase, EC 2.7.6.5
   ATP + GTP <=> AMP + 2 H+ + Guanosine 5'-triphosphate,3'-diphosphate  (cytosol)
   Genes: 1590_._603_._peg_._62 or (1590_._603_._peg_._1011 or 1590_._603_._peg_._1305)

40. 2',3'-Cyclic AMP 3'-nucleotidohydrolase, EC 3.1.4.16
   H2O + 2',3'-Cyclic AMP => H+ + 3'-AMP  (cytosol)
   Genes: 1590_._603_._peg_._2550

41. 2',3'-Cyclic GMP 3'-nucleotidohydrolase, EC 3.1.4.16
   H2O + 2',3'-Cyclic GMP => H+ + Gp  (cytosol)
   Genes: 1590_._603_._peg_._2550

42. ATP:adenosine 5'-phosphotransferase, EC 2.7.1.20, 2.7.1.74
   ATP + Adenosine <=> ADP + AMP + H+  (cytosol)
   Genes: 1590_._603_._peg_._518

43. 2'-Deoxyguanosine 5'-diphosphate:oxidized-thioredoxin 2'-oxidoreductase, EC 1.17.4.1
   GDP + trdrd => H2O + dGDP + trdox  (cytosol)
   Genes: (1590_._603_._peg_._1935 or 1590_._603_._peg_._1936) and 1590_._603_._peg_._1934 and 1590_._603_._peg_._2990

44. 5-Hydroxyisourate amidohydrolase, EC 3.5.2.17
   H2O + 5-Hydroxyisourate => H+ + 5-Hydroxy-2-oxo-4-ureido-2,5-dihydro-1H-imidazole-5-carboxylate  (cytosol)
   Genes: 1590_._603_._peg_._3016

45. rxn04457
   5-Hydroxy-2-oxo-4-ureido-2,5-dihydro-1H-imidazole-5-carboxylate => CO2 + (R)-Allantoin  (cytosol)

46. 2'-Deoxyadenosine 5'-triphosphate:oxydized-thioredoxin 2'-oxidoreductase, EC 1.17.4.2
   ATP + trdrd => H2O + dATP + trdox  (cytosol)
   Genes: 1590_._603_._peg_._2453

Genes: 1590_._603_._peg_._821, 1590_._603_._peg_._2142, 1590_._603_._peg_._918, 1590_._603_._peg_._3317, 1590_._603_._peg_._3154, 1590_._603_._peg_._62, 1590_._603_._peg_._3319, 1590_._603_._peg_._676, 1590_._603_._peg_._1850, 1590_._603_._peg_._1851, 1590_._603_._peg_._2453, 1590_._603_._peg_._3190, 1590_._603_._peg_._714, 1590_._603_._peg_._1061, 1590_._603_._peg_._3223, 1590_._603_._peg_._638, 1590_._603_._peg_._3032, 1590_._603_._peg_._3033, 1590_._603_._peg_._381, 1590_._603_._peg_._1343, 1590_._603_._peg_._3318, 1590_._603_._peg_._418, 1590_._603_._peg_._3037, 1590_._603_._peg_._3031, 1590_._603_._peg_._2925, 1590_._603_._peg_._3029, 1590_._603_._peg_._978, 1590_._603_._peg_._3028, 1590_._603_._peg_._1935, 1590_._603_._peg_._1936, 1590_._603_._peg_._1934, 1590_._603_._peg_._2990, 1590_._603_._peg_._1011, 1590_._603_._peg_._1305, 1590_._603_._peg_._2550, 1590_._603_._peg_._3253, 1590_._603_._peg_._3034, 1590_._603_._peg_._3035, 1590_._603_._peg_._3036, 1590_._603_._peg_._518, 1590_._603_._peg_._3016, 1590_._603_._peg_._3030

Subsystem: Purine metabolism